Pyruvate metabolism in Staphylococcus aureus B53639
Subsystem of AGORA2 Staphylococcus aureus B53639, a genome-scale metabolic model of Staphylococcus aureus B53639, version 2.01. It holds 21 reactions and 26 genes.

- Aminoacetaldehyde + H2O + NAD+ <-> Glycine + 2 H+ + NADH in the cytosol. aldehyde dehydrogenase (aminoacetaldehyde, nad[c]) (EC 1.2.1.3), encoded by U1E_RS13395 or U1E_RS14305. MetaNetX MNXR27865.
- (R)-Acetoin + NAD+ -> Diacetyl + H+ + NADH in the cytosol. acetoin dehydrogenase (EC 1.1.1.5), encoded by U1E_RS04375 or U1E_RS17555. MetaNetX MNXR15024.
- CO2 + NADH + Succinyl-CoA -> 2-Oxoglutarate + CoA + NAD+ in the cytosol. 2-Oxogluterate synthase (EC 1.2.4.2, 1.8.1.4, 2.3.1.61), encoded by U1E_RS10615 or U1E_RS10610. MetaNetX MNXR595.
- D-Glyceraldehyde + H+ + NADH <-> Glycerol + NAD+ in the cytosol. alcohol dehydrogenase (glycerol) (EC 1.1.1.1), encoded by U1E_RS06735 or U1E_RS04485. MetaNetX MNXR68334.
- glycerone + Phosphoenolpyruvate -> Dihydroxyacetone phosphate + Pyruvate in the cytosol. Dihydroxyacetone phosphotransferase (EC 2.7.1.121), encoded by U1E_RS06960 or U1E_RS06960 or U1E_RS06955 or U1E_RS06950. MetaNetX MNXR1539.
- D-lactate + NAD+ <-> H+ + NADH + Pyruvate in the cytosol. D-Lactate Dehydrogenase (EC 1.1.1.28), encoded by U1E_RS16255 or U1E_RS16435. Rhea 16372; KEGG R00704; MetaNetX MNXR101037.
- CoA + Pyruvate -> Acetyl-CoA + Formate in the cytosol. pyruvate formate lyase (EC 2.3.1.54), encoded by U1E_RS04865 or U1E_RS04870. MetaNetX MNXR4175.
- Acetaldehyde + CoA + NAD+ <-> Acetyl-CoA + H+ + NADH in the cytosol. acetaldehyde dehydrogenase (acetylating) (EC 1.2.1.10), encoded by U1E_RS04485. MetaNetX MNXR353.
- Acetyl-CoA + Carboxybiotin-carboxyl-carrier protein -> Holocarboxylase (biotin covalent bound to Lys residue of apoC) + Malonyl-CoA in the cytosol. Acetyl-CoA:carbon-dioxide ligase (ADP-forming) (EC 6.4.1.2), encoded by U1E_RS11990 and U1E_RS11985. MetaNetX MNXR48676.
- Acetyl-CoA + phosphate <-> Acetyl phosphate + CoA in the cytosol. phosphotransacetylase (EC 2.3.1.8), encoded by U1E_RS06650. MetaNetX MNXR4502.
- Acetate + ATP <-> Acetyl phosphate + ADP in the cytosol. acetate kinase (EC 2.7.2.1), encoded by U1E_RS12040. MetaNetX MNXR390.
- Acetyl phosphate + H2O -> Acetate + H+ + phosphate in the cytosol. acylphosphatase (2) (EC 3.6.1.7), encoded by U1E_RS10570. MetaNetX MNXR461.
- H2O + Pyruvate + Ubiquinone-8 -> Acetate + CO2 + Ubiquinol-8 in the cytosol. pyruvate oxidase (EC 1.2.2.2), encoded by U1E_RS16335 or U1E_RS16335. MetaNetX MNXR55841.
- H+ + Pyruvate -> Acetaldehyde + CO2 in the cytosol. pyruvate decarboxylase (EC 4.1.1.1), encoded by U1E_RS04680. MetaNetX MNXR4550.
- 2 Ferricytochrome c + D-lactate -> 2 Ferrocytochrome C + 2 H+ + Pyruvate in the cytosol. D-Lactate dehydrogenase irreversible (EC 1.1.2.4, 1.1.2.5), encoded by U1E_RS16255 or U1E_RS16435. MetaNetX MNXR68632.
- H2O + (S)-lactaldehyde + NAD+ -> 2 H+ + L-lactate + NADH in the cytosol. Lactaldehyde Dehydrogenase (EC 1.2.1.22), encoded by U1E_RS04580. Rhea 14280; KEGG R01446; MetaNetX MNXR101018.
- 2 Ferricytochrome c + L-lactate -> 2 Ferrocytochrome C + 2 H+ + Pyruvate in the cytosol. L-Lactate dehydrogenase, irreversible, encoded by U1E_RS16650 or U1E_RS04940.
- L-lactate + Ubiquinone-8 -> Pyruvate + Ubiquinol-8 in the cytosol. L-Lactate dehydrogenase (ubiquinone) (EC 1.1.2.3), encoded by U1E_RS04940 or U1E_RS16650. MetaNetX MNXR55668.
- L-lactate + Menaquinone 8 -> Menaquinol 8 + Pyruvate in the cytosol. L-Lactate dehydrogenase (menaquinone) (EC 1.1.2.3), encoded by U1E_RS16650 or U1E_RS04940. MetaNetX MNXR69304.
- D-lactate + Ubiquinone-8 -> Pyruvate + Ubiquinol-8 in the cytosol. D-lactate dehydrogenase (EC 1.1.2.4), encoded by U1E_RS16435 or U1E_RS16255. MetaNetX MNXR69308.
- L-malate + NADP+ -> CO2 + NADPH + Pyruvate in the cytosol. Malic Enzyme (NADP) (EC 1.1.1.40), encoded by U1E_RS11995. Rhea 18256; KEGG R00216; MetaNetX MNXR101443.

Genes: U1E_RS13395, U1E_RS14305, U1E_RS04485, U1E_RS11990, U1E_RS11985, U1E_RS12040, U1E_RS04375, U1E_RS17555, U1E_RS10570, U1E_RS10615, U1E_RS10610, U1E_RS06735, U1E_RS06960, U1E_RS06955, U1E_RS06950, U1E_RS16255, U1E_RS16435, U1E_RS04580, U1E_RS16650, U1E_RS04940, U1E_RS11995, U1E_RS04865, U1E_RS04870, U1E_RS16335, U1E_RS06650, U1E_RS04680